Cardiolipin Biosynthesis CL(18:2(9Z,12Z)/20:2(11Z,14Z)/20:2(11Z,14Z)/18:4(6Z,9Z,12Z,15Z)) (SMP0657949)

Organism: Rattus norvegicus
Category: Metabolite Pathway / Metabolic

Summary:
Cardiolipin (CL) is an important component of the inner mitochondrial membrane where it constitutes about 20% of the total lipid composition. It is essential for the optimal function of numerous enzymes that are involved in mitochondrial energy metabolism (Wikipedia). Cardiolipin biosynthesis occurs mainly in the mitochondria, but there also exists an alternative synthesis route for CDP-diacylglycerol that takes place in the endoplasmic reticulum. This second route may supplement this pathway. All membrane-localized enzymes are coloured dark green in the image. First, dihydroxyacetone phosphate (or glycerone phosphate) from glycolysis is used by the cytosolic enzyme glycerol-3-phosphate dehydrogenase [NAD(+)] to synthesize sn-glycerol 3-phosphate. Second, the mitochondrial outer membrane enzyme glycerol-3-phosphate acyltransferase esterifies an acyl-group to the sn-1 position of sn-glycerol 3-phosphate to form 1-acyl-sn-glycerol 3-phosphate (lysophosphatidic acid or LPA). Third, the enzyme 1-acyl-sn-glycerol-3-phosphate acyltransferase converts LPA into phosphatidic acid (PA or 1,2-diacyl-sn-glycerol 3-phosphate) by esterifying an acyl-group to the sn-2 position of the glycerol backbone. PA is then transferred to the inner mitochondrial membrane to continue cardiolipin synthesis. Fourth, magnesium-dependent phosphatidate cytidylyltransferase catalyzes the conversion of PA into CDP-diacylglycerol. Fifth, CDP-diacylglycerol--glycerol-3-phosphate 3-phosphatidyltransferase synthesizes phosphatidylglycerophosphate (PGP). Sixth, phosphatidylglycerophosphatase and protein-tyrosine phosphatase dephosphorylates PGP to form phosphatidylglycerol (PG). Last, cardiolipin synthase catalyzes the synthesis of cardiolipin by transferring a phosphatidyl group from a second CDP-diacylglycerol to PG. It requires a divalent metal cation cofactor.

References:
PMID 15057822, PMID 22673903, PMID 15489334, PMID 15632090